Aflatoxin biosynthesis in Selenomonas sputigena (strain ATCC 35185 / DSM 20758 / VPI D19B-28)
Subsystem of Path2Models BMID000000140825, a genome-scale metabolic model of Selenomonas sputigena (strain ATCC 35185 / DSM 20758 / VPI D19B-28). It holds 1 reaction and 1 gene.
The model assigns no subsystems; reactions are grouped by the KEGG pathway of their KEGG reaction, so a group may be only a fragment of its pathway. Arrows are two-way because the pipeline did not curate directions.

- H(+) + malonyl-CoA(5-) + ADP + phosphate <=> acetyl-CoA(4-) + ATP + bicarbonate in the intracellular. Acetyl-CoA:carbon-dioxide ligase (ADP-forming) (EC 6.4.1.2), encoded by Selsp_1777. KEGG R00742.